CAG-269_sp904384245 (ParkinsonLab/Chicken_microbiome): (S)-lactate fermentation to propanoate, acetate and hydrogen
Organism: an organism or community that the file does not name
4 reactions and 4 genes.

1. acetyl-CoA:phosphate acetyltransferase (rxn00173_c0), EC 2.3.1.8
   Phosphate + Acetyl-CoA <=> CoA + Acetylphosphate  (cytosol)
   Genes: k141_257_137_1129

2. ATP:acetate phosphotransferase (rxn00225_c0), EC 2.7.2.1
   ATP + Acetate <=> ADP + Acetylphosphate  (cytosol)
   Genes: k141_257_2449_3633 or k141_257_1217_2425

3. (S)-Lactate:NAD+ oxidoreductase (rxn00499_c0), EC 1.1.1.27
   NAD + L-Lactate <=> H+ + Pyruvate + NADH  (cytosol)
   Genes: k141_135_1903_2769

4. 3-Mercaptolactate:NAD+ oxidoreductase (rxn02228_c0), EC 1.1.1.27
   NAD + 3-Mercaptolactate <=> H+ + NADH + Mercaptopyruvate  (cytosol)
   Genes: k141_135_1903_2769